Tryptophan metabolism in Gardnerella vaginalis
Subsystem of 2702.185 (emmamglass/Gardnerella_Pangenome), a genome-scale metabolic model of Gardnerella vaginalis. It holds 3 reactions and 3 genes.
The model file names no subsystems; reactions are grouped by the subsystem or pathway that their identifiers have in BiGG, VMH, KEGG or MetaCyc, so a group may be only a fragment of its pathway.
Gene identifiers with a prefix, such as sff:FOB90_08355, appear to be sequence matches in KEGG and can belong to other species.

reaction | equation | compartment | EC | gene rule | PMID
Acetyl-CoA:aralkylamine N-acetyltransferase | Serotonin + Acetyl-CoA -> N-Acetylserotonin + CoA + H+ | cytosol | 2.3.1.87 | sff:FOB90_08355 | -
L-Tryptophan:oxygen 2-oxidoreductase(decarboxylating) | O2 + L-Tryptophan -> Indole-3-acetamide + H2O + CO2 | cytosol | 1.13.12.3 | - | -
Indole Acetamide Hydrolase | Indole-3-acetamide + H2O -> Indoleacetate + NH3 | cytosol | 3.5.1.4 | lagg:B0E33_10030 or vei:Veis_0353 | -

Genes: sff:FOB90_08355, lagg:B0E33_10030, vei:Veis_0353